# De Novo Triacylglycerol Biosynthesis TG(16:0/22:2(13Z,16Z)/22:6(4Z,7Z,10Z,13Z,16Z,19Z)) (SMP0018044, PW018919)

Organism: Homo sapiens
Category: Metabolite Pathway / Metabolic

## Summary
A triglyceride (TG, triacylglycerol, TAG, or triacylglyceride) is an ester derived from glycerol and three fatty acids. Triglycerides are the main constituents of body fat in humans and other animals, as well as vegetable fat. They are also present in the blood to enable the bidirectional transference of adipose fat and blood glucose from the liver, and are a major component of human skin oils. (Wikipedia) De novo biosynthesis of triglycerides is also known as the phosphatidic acid pathway, and it is mainly associated with the liver and adipose tissue. All membrane-localized enzymes are coloured dark green in the image. First, dihydroxyacetone phosphate (or glycerone phosphate) from glycolysis is used by the cytosolic enzyme glycerol-3-phosphate dehydrogenase [NAD(+)] to synthesize sn-glycerol 3-phosphate. Second, the mitochondrial outer membrane enzyme glycerol-3-phosphate acyltransferase esterifies an acyl-group to the sn-1 position of sn-glycerol 3-phosphate to form 1-acyl-sn-glycerol 3-phosphate (lysophosphatidic acid or LPA). The next three steps are localized to the endoplasmic reticulum membrane. The enzyme 1-acyl-sn-glycerol-3-phosphate acyltransferase converts LPA into phosphatidic acid (1,2-diacyl-sn-glycerol 3-phosphate) by esterifying an acyl-group to the sn-2 position of the glycerol backbone. Next, magnesium-dependent phosphatidate phosphatase catalyzes the conversion of phosphatidic acid into diacylglycerol. Last, the enzyme diacylglycerol O-acyltransferase synthesizes triacylglycerol from diacylglycerol and a fatty acyl-CoA.

## Reactions and transport
1. NADH + Dihydroxyacetone phosphate + Hydrogen Ion => NAD + Glycerol 3-phosphate; enzyme: Glycerol-3-phosphate dehydrogenase [NAD(+)], cytoplasmic (GPD1)
2. Palmityl-CoA + Glycerol 3-phosphate => Coenzyme A + LPA(16:0/0:0); enzyme: Glycerol-3-phosphate acyltransferase 1, mitochondrial (GPAM)
3. LPA(16:0/0:0) + Docosadienoyl-CoA => Coenzyme A + PA(16:0/22:2(13Z,16Z)); enzyme: 1-acyl-sn-glycerol-3-phosphate acyltransferase alpha (AGPAT1)
4. PA(16:0/22:2(13Z,16Z)) + Water => DG(16:0/22:2(13Z,16Z)/0:0) + Phosphate; enzyme: Phosphatidate phosphatase LPIN1 (LPIN1)
5. DG(16:0/22:2(13Z,16Z)/0:0) + Docosahexaenoyl-CoA => Coenzyme A + TG(16:0/22:2(13Z,16Z)/22:6(4Z,7Z,10Z,13Z,16Z,19Z)); enzyme: Diacylglycerol O-acyltransferase 1 (DGAT1)

## Linked pathways
Glycolysis via Dihydroxyacetone phosphate

## Proteins
Glycerol-3-phosphate acyltransferase 1, mitochondrial (GPAM, Q9HCL2); Glycerol-3-phosphate dehydrogenase [NAD(+)], cytoplasmic (GPD1, P21695); 1-acyl-sn-glycerol-3-phosphate acyltransferase alpha (AGPAT1, Q99943); Diacylglycerol O-acyltransferase 1 (DGAT1, O75907); Phosphatidate phosphatase LPIN1 (LPIN1, Q14693)

## Metabolites
Coenzyme A; DG(16:0/22:2(13Z,16Z)/0:0); Dihydroxyacetone phosphate; Docosadienoyl-CoA; Docosahexaenoyl-CoA; Glycerol 3-phosphate; Hydrogen Ion; LPA(16:0/0:0); NAD; NADH; PA(16:0/22:2(13Z,16Z)); Palmityl-CoA; Phosphate; TG(16:0/22:2(13Z,16Z)/22:6(4Z,7Z,10Z,13Z,16Z,19Z)); Water

## References
PMID 18238778, PMID 21873652, PMID 16214399, PMID 8944226, PMID 24549054, PMID 7772607, PMID 14702039, PMID 17974005